A KEGG organism pathway
Organism: Burkholderia pseudomallei HBPUB10134a (Prokaryotes > Bacteria > Betaproteobacteria > Burkholderia)
Genes are placed on KEGG's reference pathway by orthology. The organism may not use every step.

## Reaction sequence 1
(1) Phosphatidylethanolamine => Phosphatidyl-N-methylethanolamine. S-Adenosyl-L-methionine + Phosphatidylethanolamine <=> S-Adenosyl-L-homocysteine + Phosphatidyl-N-methylethanolamine (R02056, EC 2.1.1.17). Catalysed by phosphatidylethanolamine/phosphatidyl-N-methylethanolamine N-methyltransferase: DR55_1985.
(2) Phosphatidyl-N-methylethanolamine => Phosphatidyl-N-dimethylethanolamine. S-Adenosyl-L-methionine + Phosphatidyl-N-methylethanolamine <=> S-Adenosyl-L-homocysteine + Phosphatidyl-N-dimethylethanolamine (R03424, EC 2.1.1.71). Catalysed by phosphatidylethanolamine/phosphatidyl-N-methylethanolamine N-methyltransferase: DR55_1985.
(3) Phosphatidyl-N-dimethylethanolamine => Phosphatidylcholine. S-Adenosyl-L-methionine + Phosphatidyl-N-dimethylethanolamine <=> S-Adenosyl-L-homocysteine + Phosphatidylcholine (R01320, EC 2.1.1.71). Catalysed by phosphatidylethanolamine/phosphatidyl-N-methylethanolamine N-methyltransferase: DR55_1985.

## Reaction sequence 2
(1) Phosphatidate => CDP-diacylglycerol. CTP + Phosphatidate <=> Diphosphate + CDP-diacylglycerol (R01799, EC 2.7.7.41). Catalysed by phosphatidate cytidylyltransferase: DR55_2429.
(2) CDP-diacylglycerol => Phosphatidylserine. CDP-diacylglycerol + L-Serine <=> CMP + Phosphatidylserine (R01800, EC 2.7.8.8). Catalysed by CDP-diacylglycerol---serine O-phosphatidyltransferase: pssA (DR55_3409).
(3) Phosphatidylserine => Phosphatidylethanolamine. Phosphatidylserine <=> Phosphatidylethanolamine + CO2 (R02055, EC 4.1.1.65). Catalysed by phosphatidylserine decarboxylase: DR55_3410, DR55_5470.

## Further reactions
* 1,2-Diacyl-sn-glycerol => Phosphatidate. ATP + 1,2-Diacyl-sn-glycerol <=> ADP + Phosphatidate (R02240, EC 2.7.1.107). Catalysed by diacylglycerol kinase (ATP): DR55_3420.
* Phosphatidylcholine => Choline phosphate + 1,2-Diacyl-sn-glycerol. Phosphatidylcholine + H2O <=> 1,2-Diacyl-sn-glycerol + Choline phosphate (R01312, EC 3.1.4.3). Catalysed by phospholipase C: DR55_2118, DR55_2983, DR55_3968, DR55_4576, DR55_5297, DR55_747.
* sn-Glycero-3-phosphocholine => sn-Glycerol 3-phosphate + Choline. sn-Glycero-3-phosphocholine + H2O <=> Choline + sn-Glycerol 3-phosphate (R01030, EC 3.1.4.46). Catalysed by glycerophosphoryl diester phosphodiesterase: ugpQ (DR55_1340), DR55_1807.
* sn-Glycerol 3-phosphate <=> Glycerone phosphate. sn-Glycerol 3-phosphate + NAD+ <=> Glycerone phosphate + NADH + H+ (R00842, EC 1.1.1.94). Catalysed by glycerol-3-phosphate dehydrogenase (NAD(P)+): DR55_634.
* 1-Acyl-sn-glycerol 3-phosphate => Phosphatidate. Phosphatidate + CoA <=> 1-Acyl-sn-glycerol 3-phosphate + Acyl-CoA (R02241, EC 2.3.1.51). Catalysed by 1-acyl-sn-glycerol-3-phosphate acyltransferase: DR55_1831, DR55_428.
* sn-Glycerol 3-phosphate <=> Glycerone phosphate. sn-Glycerol 3-phosphate + NADP+ <=> Glycerone phosphate + NADPH + H+ (R00844, EC 1.1.1.94). Catalysed by glycerol-3-phosphate dehydrogenase (NAD(P)+): DR55_634.
* sn-Glycerol 3-phosphate <=> Glycerone phosphate. sn-Glycerol 3-phosphate + FAD <=> Glycerone phosphate + FADH2 (R00848, EC 1.1.5.3). Catalysed by glycerol-3-phosphate dehydrogenase: DR55_405.
* sn-Glycerol 3-phosphate => 1-Acyl-sn-glycerol 3-phosphate. Acyl phosphate + sn-Glycerol 3-phosphate <=> 1-Acyl-sn-glycerol 3-phosphate + Orthophosphate (R12241, EC 2.3.1.275). Catalysed by acyl phosphate:glycerol-3-phosphate acyltransferase: plsY (DR55_254).
* Phosphatidylethanolamine => Ethanolamine phosphate + 1,2-Diacyl-sn-glycerol. Phosphatidylethanolamine + H2O <=> 1,2-Diacyl-sn-glycerol + Ethanolamine phosphate (R02052, EC 3.1.4.3). Catalysed by phospholipase C: DR55_2118, DR55_2983, DR55_3968, DR55_4576, DR55_5297, DR55_747.
* Ethanolamine <=> Acetaldehyde. Ethanolamine <=> Acetaldehyde + Ammonia (R00749, EC 4.3.1.7). Catalysed by ethanolamine ammonia-lyase large subunit: DR55_1133; ethanolamine ammonia-lyase small subunit: DR55_1134.
* sn-Glycero-3-phosphoethanolamine => Ethanolamine + sn-Glycerol 3-phosphate. sn-Glycero-3-phosphoethanolamine + H2O <=> Ethanolamine + sn-Glycerol 3-phosphate (R01470, EC 3.1.4.46). Catalysed by glycerophosphoryl diester phosphodiesterase: ugpQ, DR55_1807.
* CDP-diacylglycerol => Phosphatidylglycerophosphate. CDP-diacylglycerol + sn-Glycerol 3-phosphate <=> CMP + Phosphatidylglycerophosphate (R01801, EC 2.7.8.5). Catalysed by CDP-diacylglycerol---glycerol-3-phosphate 3-phosphatidyltransferase: pgsA (DR55_2097).
* Phosphatidylglycerophosphate => Phosphatidylglycerol. Phosphatidylglycerophosphate + H2O <=> Phosphatidylglycerol + Orthophosphate (R02029, EC 3.1.3.27). Catalysed by phosphatidylglycerophosphatase A: DR55_1555.
* Phosphatidylglycerol => 1,2-Diacyl-sn-glycerol + 1,2-Diacyl-sn-glycerol. Phosphatidylglycerol + H2O <=> 1,2-Diacyl-sn-glycerol + sn-Glycerol 3-phosphate (R02027, EC 3.1.4.3). Catalysed by phospholipase C: DR55_2118, DR55_2983, DR55_3968, DR55_4576, DR55_5297, DR55_747.
* Phosphatidylglycerol => Cardiolipin. 2 Phosphatidylglycerol <=> Cardiolipin + Glycerol (R07390, EC 2.7.8.-). Catalysed by cardiolipin synthase A/B: cls (DR55_2410), DR55_447.
* Phosphatidylglycerol => Cardiolipin. Phosphatidylglycerol + Phosphatidylethanolamine <=> Cardiolipin + Ethanolamine (R11062, EC 2.7.8.-). Catalysed by cardiolipin synthase C: DR55_5852.

Name of this pathway: Glycerophospholipid metabolism - Burkholderia pseudomallei HBPUB10134a
KEGG pathway bpsh00564
Class: Metabolism > Lipid metabolism

## Modules complete in this genome
* Phosphatidylcholine (PC) biosynthesis, PE => PC (M00091)
* Phosphatidylethanolamine (PE) biosynthesis, PA => PS => PE (M00093)
